light reactions in Arabidopsis thaliana
Subsystem of Arnold2014_fum2_Cold_Loopless_Rmin (HAHerrmann/FluxSamplingCol0Fum2), a genome-scale metabolic model of Arabidopsis thaliana. It holds 5 reactions and 55 genes.

1. photosystem II, EC 1.10.3.9
   4 H+, proton [chloroplast] + 2 Oxidized plastoquinone [chloroplast] + 4 Photon [chloroplast] + 2 H2O, water [chloroplast] => 2 Reduced plastoquinone [chloroplast] + 4 H+, proton [lumen] + O2, oxygen [chloroplast]
   Genes: 2*(psbA [ATCG00020] and psbB [ATCG00680] and psbC [ATCG00280] and psbD [ATCG00270] and psbE [ATCG00580] and psbF [ATCG00570] and psbH [ATCG00710] and psbI [ATCG00080] and psbJ [ATCG00550] and psbK [ATCG00070] and psbL [ATCG00560] and psbM [ATCG00220] and psbN [ATCG00700] and (PSBO1 [AT5G66570] or PSBO2 [AT3G50820]) and PSBP-1 [AT1G06680] and (PSBQA [AT4G21280] or PSBQ-2 [AT4G05180]) and PSBR [AT1G79040] and NPQ4 [AT1G44575] and psbT [ATCG00690] and PSBTN [AT3G21055] and PSBW [AT2G30570] and PSBX [AT2G06520] and PSBY [AT1G67740] and psbZ [ATCG00300])

2. ATPase_h, EC 3.6.3.14
   14 H+, proton [lumen] + 3 ADP [chloroplast] + 3 Orthophosphate [chloroplast] => 3 ATP [chloroplast] + 11 H+, proton [chloroplast] + 3 H2O, water [chloroplast]
   Genes: FNR1 [AT5G66190] and FNR2 [AT1G20020]

3. cytochrom b6f complex, EC 1.10.99.1
   2 H+, proton [chloroplast] + Reduced plastoquinone [chloroplast] + 2 Oxidized plastocyanin [chloroplast] => Oxidized plastoquinone [chloroplast] + 4 H+, proton [lumen] + 2 Reduced plastocyanin [chloroplast]
   Genes: 2*(petA [ATCG00540] and petB [ATCG00720] and PETC [AT4G03280] and petD [ATCG00730] and petG [ATCG00600] and petL [ATCG00590] and AT2G26500 and petN [ATCG00210])

4. photosystem I, EC 1.97.1.12
   Oxidized ferredoxin + Photon + Reduced plastocyanin => Reduced ferredoxin + Oxidized plastocyanin  (chloroplast)
   Genes: psaA [ATCG00350] and psaB [ATCG00340] and psaC [ATCG01060] and (PSAD-1 [AT4G02770] or PSAD-2 [AT1G03130]) and (PSAE-1 [AT4G28750] or PSAE-2 [AT2G20260]) and PSAF [AT1G31330] and PSAG [AT1G55670] and (PSAH-1 [AT3G16140] or PSAH2 [AT1G52230]) and psaI [ATCG00510] and psaJ [ATCG00630] and PSAK [AT1G30380] and PSAL [AT4G12800] and PSAN [AT5G64040] and PSAO [AT1G08380] and PSI-P [AT2G46820]

5. ferredoxin-NADP reductase, EC 1.18.1.2
   2 Reduced ferredoxin + NADP+ + H+, proton => NADPH + 2 Oxidized ferredoxin  (chloroplast)
   Genes: FNR1 [AT5G66190] and FNR2 [AT1G20020]

Genes: 2*, psbA, psbB, psbC, psbD, psbE, psbF, psbH, psbI, psbJ, psbK, psbL, psbM, psbN, PSBO1, PSBO2, PSBP-1, PSBQA, PSBQ-2, PSBR, NPQ4, psbT, PSBTN, PSBW, PSBX, PSBY, psbZ, petA, petB, PETC, petD, petG, petL, AT2G26500, petN, psaA, psaB, psaC, PSAD-1, PSAD-2, PSAE-1, PSAE-2, PSAF, PSAG, PSAH-1, PSAH2, psaI, psaJ, PSAK, PSAL, PSAN, PSAO, PSI-P, FNR1, FNR2